GCF_964063755.1_Latilactobacillus_sakei_CIRM-BIA1912_protein_gapfilled_noO2_appliedMedium (Shinzen31/content): Cysteine and methionine metabolism
Organism: an organism or community that the file does not name
6 reactions and 6 genes.
The model file names no subsystems; reactions are grouped by the subsystem or pathway that their identifiers have in BiGG, VMH, KEGG or MetaCyc, so a group may be only a fragment of its pathway.

1. Methylthioadenosine methylthioribohydrolase (rxn01021_c0), EC 3.2.2.16, 3.2.2.9
   5-Methylthioadenosine + H2O ⇌ 5-Methylthio-D-ribose + Adenine  (cytosol)
   Genes: WP_011374483.1 and WP_011374483.1

2. S-Adenosyl-L-homocysteine homocysteinylribohydrolase (rxn00143_c0), EC 3.2.2.9
   H2O + S-Adenosyl-homocysteine ⇌ S-Ribosylhomocysteine + Adenine  (cytosol)
   Genes: WP_011374483.1

3. L-methionine:oxidized-thioredoxin S-oxidoreductase (rxn06077_c0), EC 1.8.4.13, 1.8.4.14
   H2O + L-Methionine + trdox ⇌ L-Methionine S-oxide + trdrd  (cytosol)
   Genes: WP_099947651.1 or WP_011374534.1

4. 3-Sulfino-L-alanine 4-carboxy-lyase (rxn00624_c0), EC 4.1.1.12
   3-Sulfinoalanine + H+ ⇌ Sulfur dioxide + L-Alanine  (cytosol)
   Genes: WP_056947364.1

5. ATP:L-methionine S-adenosyltransferase (rxn00126_c0), EC 2.5.1.6
   H2O + ATP + L-Methionine → Phosphate + PPi + S-Adenosyl-L-methionine + H+  (cytosol)
   Genes: WP_099947257.1

6. L-Cysteine:2-oxoglutarate aminotransferase (rxn00647_c0), EC 2.6.1.1, 2.6.1.3
   2-Oxoglutarate + L-Cysteine ⇌ Mercaptopyruvate + L-Glutamate  (cytosol)
   Genes: WP_056947799.1